miBC2022_Adlercreutzia_aquisgranensis_DSM108611-draft (thh32/MiMiC2): felinine and 3-methyl-3-sulfanylbutan-1-ol biosynthesis
Organism: an organism or community that the file does not name
7 reactions and 1 gene.

- H2O + L-Cysteine -> Pyruvate + H+ + NH3 + H2S in the cytosol. L-Cysteine hydrogen-sulfide-lyase (deaminating; pyruvate-forming) (EC 4.4.1.13, 4.4.1.6, 4.4.1.8), encoded by NODE_3_length_224018_cov_390.624977_102018_100798.
- H2O + L-Cystine <-> Pyruvate + NH3 + Thiocysteine in the cytosol. L-Cystine L-Cysteine-lyase (deaminating) (EC 4.4.1.13, 4.4.1.6, 4.4.1.8), encoded by NODE_3_length_224018_cov_390.624977_102018_100798.
- H2O + Cystathionine -> Pyruvate + NH3 + Homocysteine in the cytosol. Cystathionine L-homocysteine-lyase (deaminating) (EC 4.4.1.13, 4.4.1.6, 4.4.1.8), encoded by NODE_3_length_224018_cov_390.624977_102018_100798.
- H2O + Selenocystathionine -> Pyruvate + NH3 + Selenohomocysteine in the cytosol. Selenocystathionine L-homocysteine-lyase (deaminating) (EC 4.4.1.13, 4.4.1.6, 4.4.1.8), encoded by NODE_3_length_224018_cov_390.624977_102018_100798.
- H+ + H2O + S-Alkyl-L-cysteine -> Pyruvate + NH3 + Alkyl thiol in the cytosol. S-Alkyl-L-cysteine alkylthiol-lyase (deaminating) (EC 4.4.1.13, 4.4.1.6, 4.4.1.8), encoded by NODE_3_length_224018_cov_390.624977_102018_100798.
- H+ + H2O + S-Aryl-L-cysteine -> Pyruvate + NH3 + RSH in the cytosol. RS-CH2-CH(NH3+)COO- thiol-lyase (deaminating) (EC 4.4.1.13, 4.4.1.6, 4.4.1.8), encoded by NODE_3_length_224018_cov_390.624977_102018_100798.
- H2O + (2R)-2-azaniumyl-4-{[(2R)-2-azaniumyl-2-carboxylatoethyl]sulfanyl}butanoate -> Pyruvate + NH3 + Homocysteine in the cytosol. L-cystathionine L-homocysteine-lyase (deaminating; pyruvate-forming) (EC 4.4.1.13, 4.4.1.6, 4.4.1.8), encoded by NODE_3_length_224018_cov_390.624977_102018_100798.